AGORA2 Escherichia coli MP021552 11: Pentose phosphate pathway
Organism: Escherichia coli MP021552 11
29 reactions and 41 genes.

reaction | equation | compartment | EC | gene rule | PMID
5-dehydro-D-gluconate reductase | 5-Dehydro-D-gluconate + H+ + NADPH <=> D-gluconate + NADP+ | cytosol | 1.1.1.69 | - | -
gluconokinase | ATP + D-gluconate => 6-Phospho-D-gluconate + ADP + H+ | cytosol | 2.7.1.12 | (WP_000108330.1 or ECMP02155211_RS20835) or (WP_000108330.1 or ECMP02155211_RS20835) | -
6-phosphogluconate dehydratase | 6-Phospho-D-gluconate => 2-Dehydro-3-deoxy-D-gluconate 6-phosphate + H2O | cytosol | 4.2.1.12 | 1116134.3.2509_2.peg | -
2-dehydro-3-deoxy-phosphogluconate aldolase | 2-Dehydro-3-deoxy-D-gluconate 6-phosphate => Glyceraldehyde 3-phosphate + Pyruvate | cytosol | 4.1.2.14 | - | -
2-Deoxy-D-ribose-5-phosphate acetaldehyde-lyase | 2-deoxy-D-ribose 5-phosphate(2-) <=> Acetaldehyde + Glyceraldehyde 3-phosphate | cytosol | 4.1.2.4 | ECMP02155211_RS25915 | -
Transaldolase | Glyceraldehyde 3-phosphate + Sedoheptulose 7-phosphate <=> D-Erythrose 4-phosphate + D-Fructose 6-phosphate | cytosol | 2.2.1.2 | 1116134.3.3109_41.peg or 1116134.3.5107_41.peg | -
Sedoheptulose 1,7-bisphosphate D-glyceraldehyde-3-phosphate-lyase | Sedoheptulose 1,7-bisphosphate <=> Dihydroxyacetone phosphate + D-Erythrose 4-phosphate | cytosol | 4.1.2.13 | ECMP02155211_RS18245 or ECMP02155211_RS14175 or WP_000440775.1 | -
Transketolase | D-Erythrose 4-phosphate + D-xylulose 5-phosphate(2-) <=> D-Fructose 6-phosphate + Glyceraldehyde 3-phosphate | cytosol | 2.2.1.1 | 1116134.3.3110_42.peg or 1116134.3.3572_42.peg | -
D-xylulose-5-phosphate:thiamin diphosphate glycolaldehydetransferase | H+ + Thiamine diphosphate + D-xylulose 5-phosphate(2-) <=> alpha,beta-Dihydroxyethyl-ThDP + Glyceraldehyde 3-phosphate | cytosol | - | WP_000006815.1 | -
Transketolase | alpha-D-Ribose 5-phosphate + D-xylulose 5-phosphate(2-) <=> Glyceraldehyde 3-phosphate + Sedoheptulose 7-phosphate | cytosol | 2.2.1.1 | 1116134.3.3110_42.peg or 1116134.3.3572_42.peg | -
ATPSedoheptulose 7-phosphate 1-phosphotransferase | ATP + Sedoheptulose 7-phosphate => ADP + H+ + Sedoheptulose 1,7-bisphosphate | cytosol | 2.7.1.11 | ECMP02155211_RS23045 | -
Phosphogluconate Dehydrogenase | 6-Phospho-D-gluconate + NADP+ => CO2 + NADPH + D-ribulose 5-phosphate(2-) | cytosol | 1.1.1.351, 1.1.1.44 | 1116134.3.2695_18.peg | -
Ribulose 5-Phosphate 3-Epimerase | D-ribulose 5-phosphate(2-) <=> D-xylulose 5-phosphate(2-) | cytosol | 5.1.3.1 | (WP_000816280.1 or ECMP02155211_RS20555) or (ECMP02155211_RS01715 or ECMP02155211_RS13875 or WP_001471760.1 or WP_001684118.1) | -
Ribose-5-Phosphate Isomerase | alpha-D-Ribose 5-phosphate <=> D-ribulose 5-phosphate(2-) | cytosol | 5.3.1.6 | - | -
Deoxyribokinase | ATP + 2-deoxy-D-ribose => 2-deoxy-D-ribose 5-phosphate(2-) + ADP + H+ | cytosol | 2.7.1.15 | ECMP02155211_RS22580 or WP_001300603.1 or WP_000621656.1 | -
2-Deoxy-D-Ribose 1-Phosphate 1, 5-Phosphomutase Ec:5.4.2.7 | 2-Deoxy-D-ribose 1-phosphate <=> 2-deoxy-D-ribose 5-phosphate(2-) | cytosol | 5.4.2.7 | (WP_000090595.1 or WP_000816471.1 or ECMP02155211_RS25925) or ECMP02155211_RS24345 | -
glucose 6-phosphate dehydrogenase | D-Glucose 6-phosphate + NADP+ => 6-phospho-D-glucono-1,5-lactone + H+ + NADPH | cytosol | - | ECMP02155211_RS12865 or WP_000301727.1 | -
6-Phosphogluconolactonase | 6-phospho-D-glucono-1,5-lactone + H2O => 6-Phospho-D-gluconate + H+ | cytosol | 3.1.1.31 | 1116134.3.1146_32.peg | -
Glucose dehydrogenase (ubiquinone-8 as acceptor), periplasmatic | D-glucose [periplasm] + H2O [periplasm] + Ubiquinone-8 [cytosol] => D-gluconate [periplasm] + H+ [periplasm] + Ubiquinol-8 [cytosol] | several | - | - | -
beta-D-Glucose:quinone 1-oxoreductase (menaquinone) | beta D-glucose + Menaquinone 8 <=> Gluconolactone + Menaquinol 8 | cytosol | - | 1116134.3.546_17.peg | -
beta-D-Glucose:quinone 1-oxoreductase (ubiquinone), irreversible | beta D-glucose + Ubiquinone-8 => Gluconolactone + Ubiquinol-8 | cytosol | - | 1116134.3.546_17.peg | -
ATP:Sedoheptulose 1-Phosphotransferase | Sedoheptulose + ATP <=> Sedoheptulose 1-phosphate + ADP + H+ | cytosol | 2.7.1.3 | ECMP02155211_RS23365 | -
L-idonate 5-dehydrogenase | 5-Dehydro-D-gluconate + H+ + NADH <=> L-Idonate + NAD+ | cytosol | 1.1.1.264 | - | -
Phosphopentomutase | alpha-D-Ribose 1-phosphate <=> alpha-D-Ribose 5-phosphate | cytosol | 5.4.2.-, 5.4.2.2, 5.4.2.7 | (ECMP02155211_RS25925 or WP_000816471.1 or WP_000090595.1) or (ECMP02155211_RS09565 or WP_000775800.1) or ECMP02155211_RS24345 | -
Phosphoribosylpyrophosphate Synthetase | ATP + alpha-D-Ribose 5-phosphate <=> AMP + H+ + 5-Phospho-alpha-D-ribose 1-diphosphate | cytosol | 2.7.6.1 | ECMP02155211_RS08820 or WP_001298109.1 | -
Ribokinase | ATP + D-ribose => ADP + H+ + alpha-D-Ribose 5-phosphate | cytosol | 2.7.1.15 | WP_000621656.1 or ECMP02155211_RS22580 or WP_001300603.1 | -
D-Ribulokinase | ATP + D-ribulose => ADP + H+ + D-ribulose 5-phosphate(2-) | cytosol | 2.7.1.47 | (ECMP02155211_RS02520 or WP_001371424.1) or (ECMP02155211_RS14215 or WP_001195605.1) | -
L-ribulokinase (L-ribulose) | ATP + L-Ribulose => ADP + H+ + L-Ribulose 5-phosphate | cytosol | 2.7.1.16 | WP_001371424.1 or ECMP02155211_RS02520 | -
Xylulokinase | ATP + D-xylulose => ADP + H+ + D-xylulose 5-phosphate(2-) | cytosol | 2.7.1.17 | ECMP02155211_RS21545 | -